One subsystem of L_acidophilus_La_14 (BioSystemsUM/lab_models), a genome-scale metabolic model of an organism or community that the file does not name: 119 reactions and 103 genes.
The model file names no subsystems; reactions are grouped by the subsystem or pathway that their identifiers have in BiGG, VMH, KEGG or MetaCyc, so a group may be only a fragment of its pathway.

- H+ [extracellular] + Riboflavin [extracellular] ⇌ H+ [cytoplasm] + Riboflavin [cytoplasm]. 1.0 Riboflavin (out) + 1.0 H+ (out) <=> 1.0 Riboflavin (in) + 1.0 H+ (in), no gene assigned.
- L-Aspartate [extracellular] + ATP [cytoplasm] + H2O [cytoplasm] → ADP [cytoplasm] + L-Aspartate [cytoplasm] + H+ [cytoplasm] + Phosphate [cytoplasm]. 1.0 H2O (CYTOP) + 1.0 ATP (CYTOP) + 1.0 L-Aspartate (EXTR) => 1.0 L-Aspartate (CYTOP) + 1.0 ADP (CYTOP) + 1.0 Orthophosphate (CYTOP), encoded by (LA14_0608 and LA14_0609 and LA14_0610 and LA14_0611) or (LA14_0608 and LA14_0602 and LA14_0610 and LA14_0611).
- ATP [cytoplasm] + Deoxyuridine [extracellular] + H2O [cytoplasm] → ADP [cytoplasm] + Deoxyuridine [cytoplasm] + H+ [cytoplasm] + Phosphate [cytoplasm]. 1.0 H2O (CYTOP) + 1.0 ATP (CYTOP) + 1.0 Deoxyuridine (EXTR) => 1.0 Deoxyuridine (CYTOP) + 1.0 ADP (CYTOP) + 1.0 Orthophosphate (CYTOP), encoded by LA14_1934 and LA14_1935 and LA14_1936 and LA14_1933.
- Propanoate [cytoplasm] ⇌ Propanoate [extracellular]. Propanoate (CYTOP) <=> Propanoate (EXTR), no gene assigned.
- Citrate [extracellular] + Succinate [cytoplasm] → Citrate [cytoplasm] + Succinate [extracellular]. 1.0 Succinate (in) + 1.0 Citrate (out) => 1.0 Succinate (out) + 1.0 Citrate (in), encoded by LA14_0933.
- H+ [cytoplasm] + Succinate [cytoplasm] ⇌ H+ [extracellular] + Succinate [extracellular]. Succinate (CYTOP) + H+(CYTOP) <=> Succinate (EXTR) + H+(EXTR), encoded by LA14_0933.
- H2O [cytoplasm] ⇌ H2O [extracellular]. H2O (CYTOP) <=> H2O (EXTR), no gene assigned.
- H+ [extracellular] + L-Lysine [extracellular] → H+ [cytoplasm] + L-Lysine [cytoplasm]. 1.0 L-Lysine (EXTR) + 1.0 H+ (EXTR) => 1.0 H+ (CYTOP) + 1.0 L-Lysine (CYTOP), encoded by LA14_1896.
- Glycine [extracellular] + H+ [extracellular] → Glycine [cytoplasm] + H+ [cytoplasm]. 1.0 Glycine (EXTR) + 1.0 H+ (EXTR) => 1.0 Glycine (CYTOP) + 1.0 H+ (CYTOP), encoded by LA14_0488.
- D-Mannose [extracellular] + Phosphoenolpyruvate [cytoplasm] → D-Mannose 6-phosphate [cytoplasm] + Pyruvate [cytoplasm]. 1.0 Phosphoenolpyruvate (CYTOP) + 1.0 D-Mannose (EXTR) => 1.0 Pyruvate (CYTOP) + 1.0 D-Mannose 6-phosphate (CYTOP), encoded by LA14_0484 and LA14_0483 and LA14_0482.
- ATP [cytoplasm] + Guanosine [extracellular] + H2O [cytoplasm] → ADP [cytoplasm] + Guanosine [cytoplasm] + H+ [cytoplasm] + Phosphate [cytoplasm]. 1.0 H2O (CYTOP) + 1.0 ATP (CYTOP) + 1.0 Guanosine (EXTR) => 1.0 Guanosine (CYTOP) + 1.0 ADP (CYTOP) + 1.0 Orthophosphate (CYTOP), encoded by LA14_1934 and LA14_1935 and LA14_1936 and LA14_1933.
- L-Leucine [extracellular] + Sodium [extracellular] → L-Leucine [cytoplasm] + Sodium [cytoplasm]. Na(extr)+L-Leucine(extr)=>Na(CYTOP)+L-Leucine(CYTOP), encoded by LA14_1229 or LA14_1050.
- Adenosine [extracellular] + ATP [cytoplasm] + H2O [cytoplasm] → Adenosine [cytoplasm] + ADP [cytoplasm] + H+ [cytoplasm] + Phosphate [cytoplasm]. 1.0 H2O (CYTOP) + 1.0 ATP (CYTOP) + 1.0 Adenosine (EXTR) => 1.0 Adenosine (CYTOP) + 1.0 ADP (CYTOP) + 1.0 Orthophosphate (CYTOP), encoded by LA14_1934 and LA14_1935 and LA14_1936 and LA14_1933.
- Tetradecanoic acid [extracellular] → Tetradecanoic acid [cytoplasm]. Tetradecanoic acid (EXTR) => Tetradecanoic acid (CYTOP), no gene assigned.
- 2 Hydroxybutyrate [cytoplasm] ⇌ 2 Hydroxybutyrate [extracellular]. 2-Hydroxybutanoic acid (CYTOP) <=> 2-Hydroxybutanoic acid (EXTR), no gene assigned.
- ATP [cytoplasm] + L-Glutamate [extracellular] + H2O [cytoplasm] → ADP [cytoplasm] + L-Glutamate [cytoplasm] + H+ [cytoplasm] + Phosphate [cytoplasm]. 1.0 ATP (CYTOP) + 1.0 H2O (CYTOP) + 1.0 L-Glutamate (EXTR) => 1.0 ADP (CYTOP) + 1.0 Orthophosphate (CYTOP) + 1.0 L-Glutamate (CYTOP), encoded by (LA14_0608 and LA14_0609 and LA14_0610 and LA14_0611) or (LA14_0608 and LA14_0602 and LA14_0610 and LA14_0611).
- 4-Aminobutanoate [cytoplasm] + L-Glutamate [extracellular] ⇌ 4-Aminobutanoate [extracellular] + L-Glutamate [cytoplasm]. 1.0 L-Glutamate (EXTR) + 1.0 4-Aminobutanoate (CYTOP) <=> 1.0 L-Glutamate (CYTOP) + 1.0 4-Aminobutanoate (EXTR), encoded by LA14_0057.
- Phosphoenolpyruvate [cytoplasm] + Salicin [extracellular] → Pyruvate [cytoplasm] + Salicin 6-phosphate [cytoplasm]. Salicin (EXTR) + Phosphoenolpyruvate (CYTOP) => Salicin 6-phosphate (CYTOP) + Pyruvate (CYTOP), encoded by LA14_1472 and LA14_0669 and LA14_0670.
- H+ [extracellular] + L-Tryptophan [extracellular] → H+ [cytoplasm] + L-Tryptophan [cytoplasm]. L-Tryptophan (CYTOP) + H+(CYTOP) => L-Tryptophan (EXTR) + H+(EXTR), encoded by LA14_1099 or LA14_0644.
- ATP [cytoplasm] + Beta-D-fructose [extracellular] + H2O [cytoplasm] → ADP [cytoplasm] + Beta-D-fructose [cytoplasm] + H+ [cytoplasm] + Phosphate [cytoplasm]. 1.0 H2O (CYTOP) + 1.0 beta-D-Fructose (EXTR) + 1.0 ATP (CYTOP) => 1.0 beta-D-Fructose (CYTOP) + 1.0 ADP (CYTOP) + 1.0 Orthophosphate (CYTOP), encoded by LA14_1774.
- N-Acetylmuramate [extracellular] + Phosphoenolpyruvate [cytoplasm] → N-acetylmuramate 6-phosphate [cytoplasm] + Pyruvate [cytoplasm]. N-Acetylmuramate (EXTR) + Phosphoenolpyruvate (CYTOP) => N-Acetylmuramic 6-phosphate (CYTOP) + Pyruvate, encoded by LA14_0638.
- H+ [extracellular] + Lactose [extracellular] ⇌ H+ [cytoplasm] + Lactose [cytoplasm]. 1.0 Lactose (EXTR) + H+ (EXTR) <=> 1.0 Lactose (CYTOP) + H+ (CYTOP), encoded by LA14_1458.
- H+ [extracellular] + L-Isoleucine [extracellular] → H+ [cytoplasm] + L-Isoleucine [cytoplasm]. 1.0 L-Isoleucine (out) + 1.0 H+ (out) => 1.0 L-Isoleucine (in) + 1.0 H+ (in), encoded by LA14_1050 or LA14_1228 or LA14_1229.
- H+ [extracellular] + L-Histidine [extracellular] → H+ [cytoplasm] + L-Histidine [cytoplasm]. 1.0 H+ (EXTR) + 1.0 L-Histidine (EXTR) => 1.0 H+ (CYTOP) + 1.0 L-Histidine (CYTOP), encoded by LA14_1099 or LA14_0644.
- Sulfur dioxide [cytoplasm] ⇌ Sulfur dioxide [extracellular]. Sulfur dioxide (CYTOP) <=> Sulfur dioxide (EXTR), no gene assigned.
- L-Asparagine [extracellular] + H+ [extracellular] ⇌ L-Asparagine [cytoplasm] + H+ [cytoplasm]. 1.0 L-Asparagine (EXTR) + 1.0 H+ (EXTR) => 1.0 L-Asparagine (CYTOP) + 1.0 H+ (CYTOP), no gene assigned.
- ATP [cytoplasm] + H2O [cytoplasm] + D-Ribose [extracellular] → ADP [cytoplasm] + H+ [cytoplasm] + Phosphate [cytoplasm] + D-Ribose [cytoplasm]. 1.0 H2O (CYTOP) + 1.0 D-Ribose (EXTR) + 1.0 ATP (CYTOP) => 1.0 D-Ribose (CYTOP) + 1.0 ADP (CYTOP) + 1.0 Orthophosphate (CYTOP), encoded by LA14_1475 and LA14_1476 and LA14_1478 and LA14_1479.
- ATP [cytoplasm] + H2O [cytoplasm] + Uridine [extracellular] → ADP [cytoplasm] + H+ [cytoplasm] + Phosphate [cytoplasm] + Uridine [cytoplasm]. 1.0 H2O (CYTOP) + 1.0 ATP (CYTOP) + 1.0 Uridine (EXTR) => 1.0 Uridine (CYTOP) + 1.0 ADP (CYTOP) + 1.0 Orthophosphate (CYTOP), encoded by LA14_1934 and LA14_1935 and LA14_1936 and LA14_1933.
- H+ [extracellular] + L-Leucine [extracellular] → H+ [cytoplasm] + L-Leucine [cytoplasm]. 1.0 L-Leucine (out) + 1.0 H+ (out) => 1.0 L-Leucine (in) + 1.0 H+ (in), encoded by LA14_1050 or LA14_1228 or LA14_1229.
- Glycolate [extracellular] + H+ [extracellular] → Glycolate [cytoplasm] + H+ [cytoplasm]. 1.0 Glycolate (out) + 1.0 H+ (out) => 1.0 Glycolate (in) + 1.0 H+ (in), encoded by LA14_1766.
- H+ [extracellular] + Sodium [cytoplasm] → H+ [cytoplasm] + Sodium [extracellular]. Na (CYTOP) + H+ (extr) => Na (extr) + H+ (CYTOP), encoded by LA14_1563.
- Beta-D-fructose [extracellular] + Phosphoenolpyruvate [cytoplasm] → D-Fructose 1-phosphate [cytoplasm] + Pyruvate [cytoplasm]. 1.0 Phosphoenolpyruvate (in) + 1.0 beta-D-Fructose (out) => 1.0 Pyruvate (in) + 1.0 D-Fructose 1-phosphate (in), encoded by LA14_0484 and LA14_0482 and LA14_0483.
- Octadecanoate (n-C18:0) [extracellular] → Octadecanoate (n-C18:0) [cytoplasm]. Octadecanoic acid (EXTR) => Octadecanoic acid CYTOP), no gene assigned.
- H+ [extracellular] + Hydroquinone [extracellular] ⇌ H+ [cytoplasm] + Hydroquinone [cytoplasm]. Hydroquinone (EXTR) + H+ (EXTR) <=> Hydroquinone (CYTOP) + H+ (CYTOP), no gene assigned.
- Arbutin [extracellular] + Phosphoenolpyruvate [cytoplasm] → Arbutin 6-phosphate [cytoplasm] + Pyruvate [cytoplasm]. Arbutin (EXTR) + Phosphoenolpyruvate (CYTOP) => Arbutin 6-phosphate (CYTOP) + Pyruvate (CYTOP), encoded by LA14_1472 and LA14_0669 and LA14_0670.
- H+ [extracellular] + D-Lactate [extracellular] ⇌ H+ [cytoplasm] + D-Lactate [cytoplasm]. 1.0 (R)-Lactate (out) + 1.0 H+ (out) <=> 1.0 (R)-Lactate (in) + 1.0 H+ (in), encoded by LA14_1766.
- H+ [extracellular] + L-Malate [extracellular] ⇌ H+ [cytoplasm] + L-Malate [cytoplasm]. 1.0 (S)-Malate (out) + 1.0 H+ (out) <=> 1.0 (S)-Malate (in) + 1.0 H+ (in), encoded by LA14_0598 or LA14_1084.
- Methanethiol [cytoplasm] ⇌ Methanethiol [extracellular]. Methanethiol (CYTOP) <=> Methanethiol (EXTR), no gene assigned.
- ATP [cytoplasm] + H2O [cytoplasm] + L-Methionine [extracellular] → ADP [cytoplasm] + H+ [cytoplasm] + L-Methionine [cytoplasm] + Phosphate [cytoplasm]. 1.0 H2O (CYTOP) + 1.0 L-Methionine (EXTR) + 1.0 ATP (CYTOP) => 1.0 ADP (CYTOP) + 1.0 Orthophosphate (CYTOP) + 1.0 L-Methionine (CYTOP), encoded by (LA14_0925 and LA14_0926 and LA14_0927) or (LA14_1392 and LA14_0926 and LA14_0927).
- Guanine [extracellular] + H+ [extracellular] → Guanine [cytoplasm] + H+ [cytoplasm]. 1.0 Guanine (out) + 1.0 H+ (out) => 1.0 Guanine (in) + 1.0 H+ (in), encoded by LA14_0235 or LA14_1949 or LA14_1942 or LA14_1946.
- Phosphoenolpyruvate [cytoplasm] + Sucrose [extracellular] → Pyruvate [cytoplasm] + Sucrose 6-phosphate [cytoplasm]. Sucrose (EXTR) + Phosphoenolpyruvate (CYTOP) => Sucrose 6-phosphate (CYTOP) + Pyruvate (CYTOP), encoded by LA14_0397 or LA14_1706.
- Citrate [extracellular] + H+ [extracellular] → Citrate [cytoplasm] + H+ [cytoplasm]. 1.0 Citrate (out) + 1.0 H+ (out) => 1.0 Citrate (in) + 1.0 H+ (in), encoded by LA14_0598 or LA14_1084.
- Pyridoxal [extracellular] ⇌ Pyridoxal [cytoplasm]. 1.0 Pyridoxal (EXTR) <=> 1.0 Pyridoxal (CYTOP), no gene assigned.
- H+ [extracellular] + Thymine [extracellular] → H+ [cytoplasm] + Thymine [cytoplasm]. 1.0 Thymine (out) + 1.0 H+ (out) => 1.0 H+ (in) + 1.0 Thymine (in), encoded by LA14_0235 or LA14_0593.
- ATP [cytoplasm] + H2O [cytoplasm] + Maltose [extracellular] → ADP [cytoplasm] + H+ [cytoplasm] + Maltose [cytoplasm] + Phosphate [cytoplasm]. 1.0 H2O (CYTOP) + 1.0 ATP (CYTOP) + 1.0 Maltose (EXTR) => 1.0 ADP (CYTOP) + 1.0 Orthophosphate (CYTOP) + 1.0 Maltose (CYTOP), encoded by LA14_1855 and LA14_1856 and LA14_1857 and LA14_1858.
- H+ [extracellular] + Hypoxanthine [extracellular] → H+ [cytoplasm] + Hypoxanthine [cytoplasm]. 1.0 Hypoxanthine (out) + 1.0 H+ (out) => 1.0 Hypoxanthine (in) + 1.0 H+ (in), encoded by LA14_0235 or LA14_1949 or LA14_1942 or LA14_1946.
- D-Alanine [extracellular] + H+ [extracellular] → D-Alanine [cytoplasm] + H+ [cytoplasm]. 1.0 D-Alanine (EXTR) + 1.0 H+ (EXTR) => 1.0 D-Alanine (CYTOP) + 1.0 H+ (CYTOP), encoded by LA14_0488 or LA14_1896 or LA14_1897.
- H+ [extracellular] + L-Phenylalanine [extracellular] → H+ [cytoplasm] + L-Phenylalanine [cytoplasm]. 1.0 L-Phenylalanine (EXTR) + 1.0 H+ (EXTR) => 1.0 L-Phenylalanine (CYTOP) + 1.0 H+ (CYTOP), encoded by LA14_1099 or LA14_0644.
- Bicarbonate [extracellular] ⇌ Bicarbonate [cytoplasm]. 1.0 HCO3- (out) <=> 1.0 HCO3- (in), encoded by LA14_0418 or LA14_1252.
- ATP [cytoplasm] + Deoxyadenosine [extracellular] + H2O [cytoplasm] → ADP [cytoplasm] + Deoxyadenosine [cytoplasm] + H+ [cytoplasm] + Phosphate [cytoplasm]. 1.0 H2O (CYTOP) + 1.0 ATP (CYTOP) + 1.0 Deoxyadenosine (EXTR) => 1.0 Deoxyadenosine (CYTOP) + 1.0 ADP (CYTOP) + 1.0 Orthophosphate (CYTOP), encoded by LA14_1934 and LA14_1935 and LA14_1936 and LA14_1933.
- ATP [cytoplasm] + H2O [cytoplasm] + Thiamin [extracellular] → ADP [cytoplasm] + H+ [cytoplasm] + Phosphate [cytoplasm] + Thiamin [cytoplasm]. 1.0 H2O (CYTOP) + 1.0 ATP (CYTOP) + 1.0 Thiamine (EXTR) => 1.0 Thiamine (CYTOP) + 1.0 ADP (CYTOP) + 1.0 Orthophosphate (CYTOP), encoded by LA14_0606 and LA14_0317 and LA14_0096.
- ATP [cytoplasm] + H2O [cytoplasm] + Phosphate [extracellular] → ADP [cytoplasm] + H+ [cytoplasm] + 2 Phosphate [cytoplasm]. 1.0 H2O (in) + 1.0 ATP (in) + 1.0 Orthophosphate (out) => 1.0 ADP (in) + 2.0 Orthophosphate (in), encoded by LA14_0358 or LA14_0359 or LA14_0360 or LA14_0361 or LA14_0362.
- Pyridoxine [extracellular] ⇌ Pyridoxine [cytoplasm]. 1.0 Pyridoxine (EXTR) <=> 1.0 Pyridoxine (CYTOP), no gene assigned.
- L-Glutamate [extracellular] + H+ [extracellular] → L-Glutamate [cytoplasm] + H+ [cytoplasm]. 1.0 L-Glutamate (EXTR) + 1.0 H+ (EXTR) => 1.0 L-Glutamate (CYTOP) + 1.0 H+ (CYTOP), encoded by LA14_0255.
- ATP [cytoplasm] + Cytidine [extracellular] + H2O [cytoplasm] → ADP [cytoplasm] + Cytidine [cytoplasm] + H+ [cytoplasm] + Phosphate [cytoplasm]. 1.0 H2O (CYTOP) + 1.0 ATP (CYTOP) + 1.0 Cytidine (EXTR) => 1.0 Cytidine (CYTOP) + 1.0 ADP (CYTOP) + 1.0 Orthophosphate (CYTOP), encoded by LA14_1934 and LA14_1935 and LA14_1936 and LA14_1933.
- H+ [extracellular] + Maltose [extracellular] → H+ [cytoplasm] + Maltose [cytoplasm]. 1.0 Maltose (out) + 1.0 H+ (out) => 1.0 H+ (in) + 1.0 Maltose (in), encoded by LA14_0044.
- ATP [cytoplasm] + H2O [cytoplasm] + Sodium [extracellular] → ADP [cytoplasm] + H+ [extracellular] + Sodium [cytoplasm] + Phosphate [cytoplasm]. Na(extr)+ATP(CYTOP)+H+(CYTOP)=>ADP(CYTOP)+Orthophosphate(CYTOP)+H+(EXTR)+NA(CYTOP), encoded by LA14_1386 or LA14_1684 or LA14_0682.
- Alpha D-glucose [extracellular] + H+ [extracellular] → Alpha D-glucose [cytoplasm] + H+ [cytoplasm]. 1.0 alpha-D-Glucose (out) + 1.0 H+ (out) => 1.0 alpha-D-Glucose (in) + 1.0 H+ (in), encoded by LA14_1374 or LA14_1115 or LA14_1765 or LA14_1465.
- Acetaldehyde [cytoplasm] ⇌ Acetaldehyde [extracellular]. Acetaldehyde (CYTOP) <=> Acetaldehyde (EXTR), no gene assigned.
- Urea [cytoplasm] ⇌ Urea [extracellular]. Urea (CYTOP) <=> Urea (EXTR), no gene assigned.
- ATP [cytoplasm] + L-Glutamine [extracellular] + H2O [cytoplasm] → ADP [cytoplasm] + L-Glutamine [cytoplasm] + H+ [cytoplasm] + Phosphate [cytoplasm]. 1.0 H2O (CYTOP) + 1.0 ATP (CYTOP) + 1.0 L-Glutamine (EXTR) => 1.0 ADP (CYTOP) + 1.0 Orthophosphate (CYTOP) + 1.0 L-Glutamine (CYTOP), encoded by (LA14_0608 and LA14_0609 and LA14_0610 and LA14_0611) or (LA14_0608 and LA14_0602 and LA14_0610 and LA14_0611).
- Ammonium [extracellular] ⇌ Ammonium [cytoplasm]. Ammonia (EXTR) <=> Ammonia (CYTOP), encoded by LA14_0499.
- H+ [extracellular] + (R)-Pantothenate [extracellular] → H+ [cytoplasm] + (R)-Pantothenate [cytoplasm]. Pantothenate (EXTR) + H+(EXTR) => Pantothenate (CYTOP) + H+(CYTOP), no gene assigned.
- H+ [extracellular] + L-Serine [extracellular] → H+ [cytoplasm] + L-Serine [cytoplasm]. 1.0 L-Serine (EXTR) + 1.0 H+ (EXTR) => 1.0 H+ (CYTOP) + 1.0 L-Serine (CYTOP), encoded by LA14_0488 or LA14_1896 or LA14_1897 or LA14_1099 or LA14_0644.
- H+ [extracellular] + L-Valine [extracellular] → H+ [cytoplasm] + L-Valine [cytoplasm]. 1.0 L-Valine (out) + 1.0 H+ (out) => 1.0 L-Valine (in) + 1.0 H+ (in), encoded by LA14_1050 or LA14_1228 or LA14_1229.
- 2-(Hydroxymethyl)phenol [extracellular] + H+ [extracellular] ⇌ 2-(Hydroxymethyl)phenol [cytoplasm] + H+ [cytoplasm]. Salicyl alcohol (EXTR) + H+ (EXTR) <=> Salicyl alcohol (CYTOP) + H+ (CYTOP), no gene assigned.
- Acetate [extracellular] + H+ [extracellular] ⇌ Acetate [cytoplasm] + H+ [cytoplasm]. Acetate (EXTR) + H+ (EXTR) <=> Acetate (CYTOP) + H+(CYTOP), no gene assigned.
- AMP [extracellular] + H+ [extracellular] → AMP [cytoplasm] + H+ [cytoplasm]. AMP (EXTR) + H+ (EXTR) => AMP (CYTOP) + H (CYTOP), no gene assigned.
- Formate [cytoplasm] + H+ [cytoplasm] ⇌ Formate [extracellular] + H+ [extracellular]. Formate (CYTOP) + H+ (CYTOP) <=> Formate (EXTR) + H+ (EXTR), no gene assigned.
- Nicotinamide [extracellular] ⇌ Nicotinamide [cytoplasm]. Nicotinamide (out) <=> Nicotinamide (in), no gene assigned.
- ATP [cytoplasm] + Deoxycytidine [extracellular] + H2O [cytoplasm] → ADP [cytoplasm] + Deoxycytidine [cytoplasm] + H+ [cytoplasm] + Phosphate [cytoplasm]. 1.0 H2O (CYTOP) + 1.0 ATP (CYTOP) + 1.0 Deoxycytidine (EXTR) => 1.0 Deoxycytidine (CYTOP) + 1.0 ADP (CYTOP) + 1.0 Orthophosphate (CYTOP), encoded by LA14_1934 and LA14_1935 and LA14_1936 and LA14_1933.
- Beta-D-Glucose [extracellular] + H+ [extracellular] → Beta-D-Glucose [cytoplasm] + H+ [cytoplasm]. 1.0 beta-D-Glucose (out) + 1.0 H+ (out) => 1.0 beta-D-Glucose (in) + 1.0 H+ (in), encoded by LA14_1374 or LA14_1115 or LA14_1765 or LA14_1465.
- H+ [extracellular] + L-Proline [extracellular] → H+ [cytoplasm] + L-Proline [cytoplasm]. 1.0 L-Proline (EXTR) + 1.0 H+ (EXTR) => 1.0 L-Proline (CYTOP) + 1.0 H+ (CYTOP), encoded by LA14_0921.
- Phosphoenolpyruvate [cytoplasm] + Trehalose [extracellular] → Pyruvate [cytoplasm] + Alpha,alpha-Trehalose 6-phosphate [cytoplasm]. alpha,alpha-Trehalose (EXTR) + Phosphoenolpyruvate (CYTOP) => alpha,alpha'-Trehalose 6-phosphate (CYTOP) + Pyruvate (CYTOP), encoded by LA14_1026.
- Hexadecanoate (n-C16:0) [extracellular] → Hexadecanoate (n-C16:0) [cytoplasm]. Hexadecanoic acid  (EXTR) => Hexadecanoic acid  (CYTOP), no gene assigned.
- Maltose [extracellular] + Phosphoenolpyruvate [cytoplasm] → Maltose 6-phosphate [cytoplasm] + Pyruvate [cytoplasm]. Maltose (EXTR) + Phosphoenolpyruvate (CYTOP) => Maltose 6'-phosphate (CYTOP) + Pyruvate, encoded by LA14_0669 and LA14_0670 and LA14_0635.
- ATP [cytoplasm] + H2O [cytoplasm] + Spermidine [extracellular] → ADP [cytoplasm] + H+ [cytoplasm] + Phosphate [cytoplasm] + Spermidine [cytoplasm]. 1.0 H2O (CYTOP) + 1.0 ATP (CYTOP) + 1.0 Spermidine (EXTR) => 1.0 Orthophosphate (CYTOP) + 1.0 ADP (CYTOP) + 1.0 Spermidine (CYTOP), encoded by LA14_0736 and LA14_0737 and LA14_0738 and LA14_0739.
- Adenine [extracellular] + H+ [extracellular] → Adenine [cytoplasm] + H+ [cytoplasm]. 1.0 Adenine (out) + 1.0 H+ (out) => 1.0 Adenine (in) + 1.0 H+ (in), encoded by LA14_0235 or LA14_1949 or LA14_1942 or LA14_1946.
- ATP [cytoplasm] + H2O [cytoplasm] + L-Lysine [extracellular] → ADP [cytoplasm] + H+ [cytoplasm] + L-Lysine [cytoplasm] + Phosphate [cytoplasm]. 1.0 H2O (CYTOP) + 1.0 ATP (CYTOP) + 1.0 L-Lysine (EXTR) => 1.0 ADP (CYTOP) + 1.0 Orthophosphate (CYTOP) + 1.0 L-Lysine (CYTOP), encoded by LA14_0112 and LA14_0111.
- Oxalate [cytoplasm] ⇌ Oxalate [extracellular]. Oxalate (CYTOP) <=> Oxalate (EXTR), no gene assigned.
- H+ [extracellular] + L-Tyrosine [extracellular] ⇌ H+ [cytoplasm] + L-Tyrosine [cytoplasm]. 1.0 L-Tyrosine (out) + 1.0 H+ (out) <=> 1.0 H+ (in) + 1.0 L-Tyrosine (in), encoded by LA14_1099 or LA14_0644.
- Folate [extracellular] + H+ [extracellular] ⇌ Folate [cytoplasm] + H+ [cytoplasm]. 1.0 Folate (out) + H+ (out) <=> 1.0 Folate (in) + H+ (in), no gene assigned.
- Alpha D galactose [extracellular] + H+ [extracellular] ⇌ Alpha D galactose [cytoplasm] + H+ [cytoplasm]. alpha-D-Galactose (EXTR) + H+ (EXTR) <=> alpha-D-Galactose (CYTOP) + H+(CYTOP), encoded by LA14_1374 or LA14_1115.
- Pyridoxamine [extracellular] ⇌ Pyridoxamine [cytoplasm]. 1.0 Pyridoxamine (EXTR) <=> 1.0 Pyridoxamine (CYTOP), no gene assigned.
- ATP [cytoplasm] + H2O [cytoplasm] + Melibiose [extracellular] → ADP [cytoplasm] + H+ [cytoplasm] + Melibiose [cytoplasm] + Phosphate [cytoplasm]. Melibiose (EXTR) + ATP (CYTOP) + H2O (CYTOP) => Melibiose (CYTOP) + ADP+ (CYTOP) + Orthophosphate (CYTOP), encoded by LA14_1438 and LA14_1439 and LA14_1440 and LA14_1441 and LA14_1442.
- Octadecenoate (n-C18:1) [extracellular] → Octadecenoate (n-C18:1) [cytoplasm]. Octadecenoic acid (EXTR) => Octadecenoic acid (CYTOP), no gene assigned.
- Cellobiose [extracellular] + Phosphoenolpyruvate [cytoplasm] → 6-Phospho-beta-D-glucosyl-(1,4)-D-glucose [cytoplasm] + Pyruvate [cytoplasm]. Cellobiose (EXTR) + Phosphoenolpyruvate (CYTOP) => Cellobiose 6-phosphate (CYTOP) + Pyruvate (CYTOP), encoded by (LA14_0898 and LA14_0899 and LA14_0223) or (LA14_0898 and LA14_0899 and LA14_0518) or (LA14_0898 and LA14_0899 and LA14_0647) or (LA14_0898 and LA14_0899 and LA14_0901) or (LA14_0898 and LA14_0899 and LA14_0906) or (LA14_0898 and LA14_0899 and LA14_1004) or (LA14_0898 and LA14_0899 and LA14_1367) or (LA14_0898 and LA14_0899 and LA14_1903).
- L-Cysteine [extracellular] + H+ [extracellular] → L-Cysteine [cytoplasm] + H+ [cytoplasm]. 1.0 L-Cysteine (EXTR) + 1.0 H+ (EXTR) => 1.0 L-Cysteine (CYTOP) + 1.0 H+ (CYTOP), no gene assigned.
- Beta-D-Glucose [extracellular] + Phosphoenolpyruvate [cytoplasm] → Beta D glucose 6 phosphate [cytoplasm] + Pyruvate [cytoplasm]. 1.0 Phosphoenolpyruvate (in) + 1.0 beta-D-Glucose (out) => 1.0 beta-D-Glucose 6-phosphate (in) + 1.0 Pyruvate (in), encoded by LA14_0484 and LA14_0482 and LA14_0483.
- L-Isoleucine [extracellular] + Sodium [extracellular] → L-Isoleucine [cytoplasm] + Sodium [cytoplasm]. Na(extr)+L-Isoleucine(extr)=>Na(CYTOP)+L-Isoleucine(CYTOP), encoded by LA14_1229 or LA14_1050.
- H+ [extracellular] + Uracil [extracellular] → H+ [cytoplasm] + Uracil [cytoplasm]. 1.0 Uracil (out) + 1.0 H+ (out) => 1.0 Uracil (in) + 1.0 H+ (in), encoded by LA14_0235 or LA14_0593.
- Thiosulfate [extracellular] ⇌ Thiosulfate [cytoplasm]. 1.0 Thiosulfate (out) <=> 1.0 Thiosulfate (in), encoded by LA14_0418 or LA14_1252.
- H+ [extracellular] + L-Lactate [extracellular] ⇌ H+ [cytoplasm] + L-Lactate [cytoplasm]. 1.0 H+ (out) + 1.0 (S)-Lactate (out) <=> 1.0 H+ (in) + 1.0 (S)-Lactate (in), encoded by LA14_1766.
- L-Arginine [extracellular] + H+ [extracellular] → L-Arginine [cytoplasm] + H+ [cytoplasm]. 1.0 L-Arginine (EXTR) + 1.0 H+ (EXTR) => 1.0 L-Arginine (CYTOP) + 1.0 H+ (CYTOP), encoded by LA14_1897.
- Hydrogen sulfide [extracellular] ⇌ Hydrogen sulfide [cytoplasm]. 1.0 Hydrogen sulfide (out) <=> 1.0 Hydrogen sulfide (in), encoded by LA14_0418 or LA14_1252.
- ATP [cytoplasm] + H2O [cytoplasm] + Putrescine [extracellular] → ADP [cytoplasm] + H+ [cytoplasm] + Phosphate [cytoplasm] + Putrescine [cytoplasm]. 1.0 H2O (CYTOP) + 1.0 ATP (CYTOP) + 1.0 Putrescine (EXTR) => 1.0 Orthophosphate (CYTOP) + 1.0 ADP (CYTOP) + 1.0 Putrescine (CYTOP), encoded by LA14_0736 and LA14_0738 and LA14_0739.
- Beta D-Galactose [extracellular] + H+ [extracellular] ⇌ Beta D-Galactose [cytoplasm] + H+ [cytoplasm]. beta-D-Galactose (EXTR) + H+(EXTR) <=> beta-D-Galactose (CYTOP) + H+(CYTOP), encoded by LA14_1374 or LA14_1115.
- L-Arginine [extracellular] + ATP [cytoplasm] + H2O [cytoplasm] → ADP [cytoplasm] + L-Arginine [cytoplasm] + H+ [cytoplasm] + Phosphate [cytoplasm]. 1.0 H2O (CYTOP) + 1.0 ATP (CYTOP) + 1.0 L-Arginine (EXTR) => 1.0 L-Arginine (CYTOP) + 1.0 ADP (CYTOP) + 1.0 Orthophosphate (CYTOP), encoded by LA14_0135 and LA14_0136.
- L-Aspartate [extracellular] + H+ [extracellular] → L-Aspartate [cytoplasm] + H+ [cytoplasm]. 1.0 L-Aspartate (EXTR) + 1.0 H+ (EXTR) => 1.0 L-Aspartate (CYTOP) + 1.0 H+ (CYTOP), encoded by LA14_0255.
- CMP [extracellular] + H+ [extracellular] → CMP [cytoplasm] + H+ [cytoplasm]. 1.0 H+ (EXTR) + 1.0 CMP (EXTR) => 1.0 CMP (CYTOP) + 1.0 H+ (CYTOP), no gene assigned.
- Alpha D-glucose [extracellular] + Phosphoenolpyruvate [cytoplasm] → Alpha-D-glucose 6 phosphate [cytoplasm] + Pyruvate [cytoplasm]. 1.0 Phosphoenolpyruvate (in) + 1.0 alpha-D-Glucose (out) => 1.0 Pyruvate (in) + 1.0 alpha-D-Glucose 6-phosphate (in), encoded by LA14_0484 and LA14_0482 and LA14_0483.
- ATP [cytoplasm] + H2O [cytoplasm] + Raffinose [extracellular] → ADP [cytoplasm] + H+ [cytoplasm] + Phosphate [cytoplasm] + Raffinose [cytoplasm]. 1.0 H2O (CYTOP) + 1.0 Raffinose (EXTR) + 1.0 ATP (CYTOP) => 1.0 ADP (CYTOP) + 1.0 Orthophosphate (CYTOP) + 1.0 Raffinose (CYTOP), encoded by LA14_1438 and LA14_1439 and LA14_1440 and LA14_1441.
- Hexadecenoic acid [extracellular] → Hexadecenoic acid [cytoplasm]. Hexadecenoic acid (EXTR) => Hexadecenoic acid (CYTOP), no gene assigned.
- O2 [extracellular] ⇌ O2 [cytoplasm]. Oxygen (CYTOP) <=> Oxygen (EXTR), no gene assigned.
- Carbon monoxide [cytoplasm] ⇌ Carbon monoxide [extracellular]. CO (CYTOP) <=> CO (EXTR), no gene assigned.
- ATP [cytoplasm] + H2O [cytoplasm] + Stachyose [extracellular] → ADP [cytoplasm] + H+ [cytoplasm] + Phosphate [cytoplasm] + Stachyose [cytoplasm]. 1.0 H2O (CYTOP) + 1.0 ATP (CYTOP) + 1.0 Stachyose (EXTR) => 1.0 Stachyose (CYTOP) + 1.0 ADP (CYTOP) + 1.0 Orthophosphate (CYTOP), encoded by LA14_1438 and LA14_1439 and LA14_1440 and LA14_1441.
- H+ [extracellular] + L-Methionine [extracellular] → H+ [cytoplasm] + L-Methionine [cytoplasm]. 1.0 L-Methionine (EXTR) + 1.0 H+ (EXTR) => 1.0 H+ (CYTOP) + 1.0 L-Methionine (CYTOP), no gene assigned.
- Ethanol [cytoplasm] ⇌ Ethanol [extracellular]. Ethanol (CYTOP) <=> Ethanol (EXTR), no gene assigned.
- (2R,4S)-2-methyl-2,3,3,4-tetrahydroxytetrahydrofuran [cytoplasm] → (2R,4S)-2-methyl-2,3,3,4-tetrahydroxytetrahydrofuran [extracellular]. Autoinducer 2 (CYTOP) => Autoinducer 2 (EXTR), encoded by LA14_0684.
- Sodium [extracellular] + L-Valine [extracellular] → Sodium [cytoplasm] + L-Valine [cytoplasm]. Na(extr)+L-Valine(extr)=>Na(CYTOP)+L-Valine(CYTOP), encoded by LA14_1229 or LA14_1050.
- ATP [cytoplasm] + Deoxyguanosine [extracellular] + H2O [cytoplasm] → ADP [cytoplasm] + Deoxyguanosine [cytoplasm] + H+ [cytoplasm] + Phosphate [cytoplasm]. 1.0 H2O (CYTOP) + 1.0 ATP (CYTOP) + 1.0 Deoxyguanosine (EXTR) => 1.0 Deoxyguanosine (CYTOP) + 1.0 ADP (CYTOP) + 1.0 Orthophosphate (CYTOP), encoded by LA14_1934 and LA14_1935 and LA14_1936 and LA14_1933.
- N-Acetyl-D-glucosamine [extracellular] + Phosphoenolpyruvate [cytoplasm] → N-Acetyl-D-glucosamine 6-phosphate [cytoplasm] + Pyruvate [cytoplasm]. N-Acetyl-D-glucosamine (EXTR) + Phosphoenolpyruvate (CYTOP) => N-Acetyl-D-glucosamine 6-phosphate (CYTOP) + Pyruvate, encoded by LA14_0669 and LA14_0670.
- CO2 [cytoplasm] ⇌ CO2 [extracellular]. CO2 (CYTOP) <=> CO2 (EXTR), no gene assigned.
- ATP [cytoplasm] + H2O [cytoplasm] + Isomaltose [extracellular] → ADP [cytoplasm] + H+ [cytoplasm] + Isomaltose [cytoplasm] + Phosphate [cytoplasm]. Isomaltose (EXTR) + ATP (CYTOP) + H2O (CYTOP) => Isomaltose (CYTOP) + ADP (CYTOP) + Orthophosphate (CYTOP), encoded by LA14_0532 and LA14_1438 and LA14_1646 and LA14_1858.
- Phosphate [extracellular] ⇌ Phosphate [cytoplasm]. 1.0 Orthophosphate (out) <=> 1.0 Orthophosphate (in), encoded by LA14_0418 or LA14_0692 or LA14_1252.
- L-Alanine [extracellular] + H+ [extracellular] → L-Alanine [cytoplasm] + H+ [cytoplasm]. 1.0 L-Alanine (EXTR) + 1.0 H+ (EXTR) => 1.0 L-Alanine (CYTOP) + 1.0 H+ (CYTOP), encoded by LA14_0488 or LA14_1896 or LA14_1897.
- L-Alanine [cytoplasm] + L-Aspartate [extracellular] → L-Alanine [extracellular] + L-Aspartate [cytoplasm]. L-Aspartate (EXTR) + L-Alanine (CYTOP) => L-Aspartate (CYTOP) + L-Alanine (EXTR), encoded by LA14_1697.
- H+ [extracellular] + L-Threonine [extracellular] → H+ [cytoplasm] + L-Threonine [cytoplasm]. 1.0 L-Threonine (EXTR) + 1.0 H+ (EXTR) => 1.0 L-Threonine (CYTOP) + 1.0 H+ (CYTOP), encoded by LA14_1099 or LA14_0644.
- L-Threonine [cytoplasm] → L-Threonine [extracellular]. 1.0 L-Threonine (in) => 1.0 L-Threonine (out), encoded by LA14_0947.

Subsystem: Transport